One subsystem of AGORA2 Escherichia coli EC4422, a genome-scale metabolic model of Escherichia coli EC4422, version 2.01: 8 reactions and 9 genes.

1. CMP-N-acetylneuraminate:alpha-N-acetylneuraminyl-2,3-beta-D-galactoside alpha-2,8-N-acetylneuraminyltransferase
   CMP-N-acetyl-beta-neuraminate(2-) + alpha-N-acetylneuraminosyl-(2->3)-beta-D-galactosyl-(1->4)-beta-D-glucosylceramide(1-) ⇌ CMP + GD3 + H+  (cytosol)
   Genes: WP_000347215.1 or ECEC4422_RS21220

2. CMP-N-acetylneuraminate:alpha-N-acetylneuraminyl-2,3-beta-D-galactoside alpha-2,8-N-acetylneuraminyltransferase
   alpha-N-Acetylneuraminyl-2,3-beta-D-galactosyl-R + CMP-N-acetyl-beta-neuraminate(2-) ⇌ alpha-N-Acetylneuraminyl-2,8-alpha-N-acetylneuraminyl-2,3-beta-D- galactosyl-R + CMP + H+  (cytosol)
   Genes: ECEC4422_RS21220 or WP_000347215.1

3. Acylneuraminyl hydrolase
   N-acetylneuraminate + GT1b ⇌ GQ1 + H2O  (cytosol)
   Genes: WP_000871478.1

4. Acylneuraminyl hydrolase
   N-acetylneuraminate + D-galactosyl-N-acylsphingosine + H+ ⇌ N-Acetylneuraminyl-Galactosylceramide + H2O  (cytosol)
   Genes: WP_000871478.1

5. beta-L-galactose-1-phosphate phosphohydrolase
   D-galactopyranose 1-phosphate + H2O ⇌ L-Galactose + phosphate  (cytosol)
   Genes: WP_001302045.1

6. Dolichyl-beta-D-mannosyl-phosphate dolichylphosphohydrolase
   Dolichyl phosphate D-mannose, human liver homolog + 10 H2O ⇌ dolichyl phosphate(2-) + 10 H+ + 10 D-Mannose  (cytosol)
   Genes: WP_001302384.1

7. D-Galactosyl-N-acetyl-D-galactosaminyl-(N-acetylneuraminyl)-D- galactosyl-D-glucosylceramide galactohydrolase
   ganglioside GM1 + H2O ⇌ N-Acetyl-D-galactosaminyl-1,4-beta-N-acetylneuraminyl-2,3-alpha-D- galactosyl-1,4-beta-D-glucosylceramide + D-Galactose  (cytosol)
   Genes: WP_000177948.1 or ECEC4422_RS21615

8. UDP-alpha-D-galactose:D-galactosyl-(1->4)-beta-D-glucosyl-R 3-beta-galactosyltransferase
   D-Galactosyl-1,4-beta-D-glucosyl-R + UDP-D-galactose(2-) ⇌ D-Galactosyl-1,3-beta-D-galactosyl-1,4-beta-D-glucosyl-R + H+ + UDP  (cytosol)
   Genes: WP_000139661.1 or ECEC4422_RS22575

Genes: WP_000347215.1, ECEC4422_RS21220, WP_000871478.1, WP_001302045.1, WP_001302384.1, WP_000177948.1, ECEC4422_RS21615, WP_000139661.1, ECEC4422_RS22575

Subsystem: N-glycan degradation